Organism: Bos taurus
Category: Metabolite Pathway / Metabolic
Propagated by homology from SMP0023010

## Description
A triglyceride (TG, triacylglycerol, TAG, or triacylglyceride) is an ester derived from glycerol and three fatty acids. Triglycerides are the main constituents of body fat in humans and other animals, as well as vegetable fat. They are also present in the blood to enable the bidirectional transference of adipose fat and blood glucose from the liver, and are a major component of human skin oils. (Wikipedia) De novo biosynthesis of triglycerides is also known as the phosphatidic acid pathway, and it is mainly associated with the liver and adipose tissue. All membrane-localized enzymes are coloured dark green in the image. First, dihydroxyacetone phosphate (or glycerone phosphate) from glycolysis is used by the cytosolic enzyme glycerol-3-phosphate dehydrogenase [NAD(+)] to synthesize sn-glycerol 3-phosphate. Second, the mitochondrial outer membrane enzyme glycerol-3-phosphate acyltransferase esterifies an acyl-group to the sn-1 position of sn-glycerol 3-phosphate to form 1-acyl-sn-glycerol 3-phosphate (lysophosphatidic acid or LPA). The next three steps are localized to the endoplasmic reticulum membrane. The enzyme 1-acyl-sn-glycerol-3-phosphate acyltransferase converts LPA into phosphatidic acid (1,2-diacyl-sn-glycerol 3-phosphate) by esterifying an acyl-group to the sn-2 position of the glycerol backbone. Next, magnesium-dependent phosphatidate phosphatase catalyzes the conversion of phosphatidic acid into diacylglycerol. Last, the enzyme diacylglycerol O-acyltransferase synthesizes triacylglycerol from diacylglycerol and a fatty acyl-CoA.

## Proteins
Glycerol-3-phosphate dehydrogenase [NAD(+)], cytoplasmic (GPD1, Q5EA88)

## Metabolites
Coenzyme A; DG(20:3(5Z,8Z,11Z)/15:0/0:0); Dihydroxyacetone phosphate; Erucoyl-CoA; Glycerol 3-phosphate; Hydrogen Ion; LysoPA(20:3(5Z,8Z,11Z)/0:0); Meadoyl-CoA; NAD; NADH; PA(20:3(5Z,8Z,11Z)/15:0); Pentadecanoyl-CoA; Phosphate; TG(20:3(5Z,8Z,11Z)/15:0/22:1(13Z)); Water

## Reactions among these elements
1. Dihydroxyacetone phosphate + NADH => Glycerol 3-phosphate + NAD; catalysed by Glycerol-3-phosphate dehydrogenase [NAD(+)], cytoplasmic (GPD1)
2. Meadoyl-CoA + Glycerol 3-phosphate => Coenzyme A + LysoPA(20:3(5Z,8Z,11Z)/0:0); catalysed by Glycerol-3-phosphate acyltransferase (GNPAT)
3. LysoPA(20:3(5Z,8Z,11Z)/0:0) + Pentadecanoyl-CoA => Coenzyme A + PA(20:3(5Z,8Z,11Z)/15:0); catalysed by 1-Acyl-sn-glycerol-3-phosphate acyltransferase
4. PA(20:3(5Z,8Z,11Z)/15:0) + Water => DG(20:3(5Z,8Z,11Z)/15:0/0:0) + Phosphate; catalysed by Phosphatidate phosphatase
5. DG(20:3(5Z,8Z,11Z)/15:0/0:0) + Erucoyl-CoA => TG(20:3(5Z,8Z,11Z)/15:0/22:1(13Z)) + Coenzyme A; catalysed by Diacylglycerol O-acyltransferase

## References
PMID 16305752, PMID 16276094, PMID 11860120, PMID 19393038, PMID 11827942, PMID 12077321

Pathway: De Novo Triacylglycerol Biosynthesis TG(20:3(5Z,8Z,11Z)/15:0/22:1(13Z)) (SMP0155615, PW157284)